1309.331 (emmamglass/PATHGENN): genome-scale metabolic model of Streptococcus mutans
File 1309.331.sbml in the GitHub repository emmamglass/PATHGENN.

The model has 1015 reactions, 1103 metabolites and 696 genes. Metabolites by compartment: cytosol 1052, extracellular 51.
The model file names no subsystems; reactions are grouped by the subsystem or pathway that their identifiers have in BiGG, VMH, KEGG or MetaCyc, so a group may be only a fragment of its pathway.

Subsystems (reactions, genes):
- Reactions with no subsystem: 93, 97
- Purine metabolism: 65, 61
- Pyrimidine metabolism: 61, 50
- Exchange and demand reactions: 52, 0
- Transport: 44, 0
- Fatty acid biosynthesis: 36, 15
- Cysteine and methionine metabolism: 26, 27
- Glycolysis / Gluconeogenesis: 25, 43
- Galactose metabolism: 24, 25
- Arginine and proline metabolism: 20, 22
- Metabolism of xenobiotics by cytochrome P450: 20, 6
- Phenylalanine, tyrosine and tryptophan biosynthesis: 19, 28
- Alanine, aspartate and glutamate metabolism: 17, 23
- Valine, leucine and isoleucine biosynthesis: 17, 13
- Nicotinate and nicotinamide metabolism: 16, 19
- Biosynthesis of 12-, 14- and 16-membered macrolides: 16, 1
- Starch and sucrose metabolism: 15, 19
- Glycine, serine and threonine metabolism: 15, 20
- Folate biosynthesis: 14, 12
- One carbon pool by folate: 14, 10
- Pentose phosphate pathway: 13, 18
- Fructose and mannose metabolism: 13, 31
- Valine, leucine and isoleucine degradation: 13, 6
- Glycerophospholipid metabolism: 13, 11
- Terpenoid backbone biosynthesis: 13, 9
- Pantothenate and CoA biosynthesis: 12, 13
- Lysine biosynthesis: 12, 18
- Phenylalanine metabolism: 11, 19
- Biosynthesis of unsaturated fatty acids: 11, 3
- Histidine metabolism: 10, 11
- Amino sugar and nucleotide sugar metabolism: 10, 10
- Porphyrin and chlorophyll metabolism: 10, 12
- Benzoate degradation: 9, 8
- Drug metabolism - other enzymes: 9, 10
- Fatty acid elongation: 9, 3
- Pyruvate metabolism: 8, 13
- Vitamin B6 metabolism: 8, 6
- Citrate cycle (TCA cycle): 7, 8
- Glycerolipid metabolism: 7, 14
- Tryptophan metabolism: 7, 6
- Fatty Acid Degradation: 7, 8
- Ubiquinone and other terpenoid-quinone biosynthesis: 7, 10
- Peptidoglycan biosynthesis: 7, 8
- Aminobenzoate degradation: 6, 9
- Streptomycin biosynthesis: 6, 7
- Selenocompound metabolism: 6, 18
- Methane metabolism: 6, 6
- Glutathione metabolism: 6, 7
- Butanoate metabolism: 6, 3
- Glucosinolate biosynthesis: 6, 1
- Glyoxylate and dicarboxylate metabolism: 5, 10
- Pentose and glucuronate interconversions: 5, 5
- Biotin metabolism: 5, 5
- Riboflavin metabolism: 4, 10
- Propanoate metabolism: 4, 6
- Drug metabolism - cytochrome P450: 4, 6
- Sulfur metabolism: 4, 5
- Nitrogen metabolism: 3, 7
- Thiamine metabolism: 3, 3
- D-Alanine metabolism: 3, 4
- Lysine degradation: 3, 2
- D-Glutamine and D-glutamate metabolism: 3, 4
- Inositol phosphate metabolism: 3, 2
- fatty acid beta-oxidation II (peroxisome): 3, 1
- Nitrotoluene degradation: 3, 2
- Xylene degradation: 3, 2
- Lipopolysaccharide biosynthesis: 2, 2
- Cyanoamino acid metabolism: 2, 1
- Phenylpropanoid biosynthesis: 2, 2
- Ascorbate and aldarate metabolism: 2, 6
- molybdenum cofactor biosynthesis: 2, 3
- Aminoacyl-tRNA biosynthesis: 2, 3
- Carbon fixation in photosynthetic organisms: 2, 3
- D-Arginine and D-ornithine metabolism: 2, 1
- Sphingolipid metabolism: 2, 3
- Lipoic acid metabolism: 2, 1
- Naphthalene degradation: 2, 5
- Tyrosine metabolism: 2, 5
- Styrene degradation: 2, 5
- Chlorocyclohexane and chlorobenzene degradation: 2, 3
- Taurine and hypotaurine metabolism: 2, 3
- Caprolactam degradation: 2, 3
- beta-Alanine metabolism: 2, 2
- Phosphonate and phosphinate metabolism: 2, 2
- Arachidonic acid metabolism: 2, 1
- capsaicin biosynthesis: 2, 0
- pyoverdine I biosynthesis: 2, 0
- citrate lyase activation: 1, 3
- pyruvate fermentation to acetate and lactate I: 1, 8
- superpathway of cytosolic glycolysis (plants), pyruvate dehydrogenase and TCA cycle: 1, 2
- Polyketide sugar unit biosynthesis: 1, 1
- cyanate degradation: 1, 2
- Biosynthesis of siderophore group nonribosomal peptides: 1, 1
- enterobacterial common antigen biosynthesis: 1, 1
- superpathway of seleno-compound metabolism: 1, 1
- N-Glycan biosynthesis: 1, 2
- Chloroalkane and chloroalkene degradation: 1, 5
- Retinol metabolism: 1, 4
- glycerol degradation V: 1, 1
- Biosynthesis of ansamycins: 1, 2
- Limonene and pinene degradation: 1, 2
- unsaturated, even numbered fatty acid beta-oxidation: 1, 1
- Butirosin and neomycin biosynthesis: 1, 1
- Steroid degradation: 1, 1
- Synthesis and degradation of ketone bodies: 1, 2
- Ether lipid metabolism: 1, 1
- Carbon fixation pathways in prokaryotes: 1, 1
- cyclic 2,3-bisphosphoglycerate biosynthesis: 1, 1
- Glycosphingolipid biosynthesis - ganglio series: 1, 1
- trehalose degradation I (low osmolarity): 1, 1
- Steroid hormone biosynthesis: 1, 1
- assimilatory sulfate reduction II: 1, 0
- poly(ribitol phosphate) wall teichoic acid biosynthesis I (B. subtilis): 1, 0
- indole-3-acetate degradation: 1, 0
- rubber biosynthesis: 1, 0
- L-lysine biosynthesis I: 1, 0
- nitrate reduction V (assimilatory): 1, 0
- L-methionine biosynthesis IV (archaea): 1, 0
- Bisphenol degradation: 1, 0
- nitrate reduction I (denitrification): 1, 0
- 4-aminophenol degradation: 1, 0
- nitrate reduction II (assimilatory): 1, 0
- iron reduction and absorption: 1, 0
- hydrogen production I: 1, 0
- nitrite-dependent anaerobic methane oxidation: 1, 0

Biomass reaction Biomass Reaction: 0.4 Protein biosynthesis + 0.15 RNA transcription + 0.05 DNA replication + 0.05 Lipid + 0.2 Cell Wall polymer + 0.2 Cofactor Pool + 20 H2O + 20 ATP => Biomass + 20 ADP + 20 Phosphate